Pentose phosphate pathway in an organism or community that the file does not name
Subsystem of SRR9205872.asm1 (Gibbons-Lab/2021_microbiome_course_data), a genome-scale metabolic model of an organism or community that the file does not name. It holds 15 reactions and 16 genes.
The model file names no subsystems; reactions are grouped by the subsystem or pathway that their identifiers have in BiGG, VMH, KEGG or MetaCyc, so a group may be only a fragment of its pathway.

reaction | equation | compartment | EC | gene rule | PMID
G6PDH2r: Glucose 6-phosphate dehydrogenase | D-Glucose 6-phosphate + NADP+ <-> 6-phospho-D-glucono-1,5-lactone + H+ + NADPH | cytosol | 1.1.1.363, 1.1.1.49 | k141_1904_151 | -
PGL: 6-phosphogluconolactonase | 6-phospho-D-glucono-1,5-lactone + H2O -> 6-Phospho-D-gluconate + H+ | cytosol | 3.1.1.31 | k141_1904_150 or k141_1904_151 or k141_413_16 or k141_719_27 | -
EDD: 6-phosphogluconate dehydratase | 6-Phospho-D-gluconate -> 2-Dehydro-3-deoxy-D-gluconate 6-phosphate + H2O | cytosol | 4.2.1.12 | k141_790_28 | -
EDA: 2-dehydro-3-deoxy-phosphogluconate aldolase | 2-Dehydro-3-deoxy-D-gluconate 6-phosphate -> Glyceraldehyde 3-phosphate + Pyruvate | cytosol | 4.1.2.14, 4.1.2.55 | k141_198_31 | -
TALA: Transaldolase | Glyceraldehyde 3-phosphate + Sedoheptulose 7-phosphate <-> D-Erythrose 4-phosphate + D-Fructose 6-phosphate | cytosol | 2.2.1.2 | k141_903_26 | -
FBA3: Sedoheptulose 1,7-bisphosphate D-glyceraldehyde-3-phosphate-lyase | Sedoheptulose 1,7-bisphosphate <-> Dihydroxyacetone phosphate + D-Erythrose 4-phosphate | cytosol | 4.1.2.13 | k141_202_7 | -
TKT2: Transketolase | D-Erythrose 4-phosphate + D-Xylulose 5-phosphate <-> D-Fructose 6-phosphate + Glyceraldehyde 3-phosphate | cytosol | 2.2.1.1 | k141_281_6 | -
TKT1: Transketolase | Alpha-D-Ribose 5-phosphate + D-Xylulose 5-phosphate <-> Glyceraldehyde 3-phosphate + Sedoheptulose 7-phosphate | cytosol | 2.2.1.1 | k141_281_6 | -
PFK_3: Phosphofructokinase (s7p) | ATP + Sedoheptulose 7-phosphate -> ADP + H+ + Sedoheptulose 1,7-bisphosphate | cytosol | 2.7.1.11 | k141_537_18 or k141_790_16 | -
SBP: Sedoheptulose-bisphosphatase | H2O + Sedoheptulose 1,7-bisphosphate -> Phosphate + Sedoheptulose 7-phosphate | cytosol | 3.1.3.11, 3.1.3.37 | k141_1904_158 | -
GND: Phosphogluconate dehydrogenase | 6-Phospho-D-gluconate + NADP+ -> CO2 + NADPH + D-Ribulose 5-phosphate | cytosol | 1.1.1.351, 1.1.1.44 | k141_1904_152 | -
RPE: Ribulose 5-phosphate 3-epimerase | D-Ribulose 5-phosphate <-> D-Xylulose 5-phosphate | cytosol | 5.1.3.1 | k141_1839_65 | -
RPI: Ribose-5-phosphate isomerase | Alpha-D-Ribose 5-phosphate <-> D-Ribulose 5-phosphate | cytosol | 5.3.1.6 | k141_281_7 | -
G6PI: Glucose 6 phosphate isomerase | D-Glucose 6-phosphate <-> Beta D glucose 6 phosphate | cytosol | 5.1.3.15, 5.3.1.9 | k141_719_65 | -
G6PBDH: Beta-D-Glucose-6-phosphate NADP+ 1-oxoreductase | Beta D glucose 6 phosphate + NADP+ -> 6-phospho-D-glucono-1,5-lactone + H+ + NADPH | cytosol | 1.1.1.363, 1.1.1.49 | k141_1904_151 | -